One subsystem of SRR9220513.asm1 (Gibbons-Lab/2021_microbiome_course_data), a genome-scale metabolic model of an organism or community that the file does not name: 6 reactions and 3 genes.
The model file names no subsystems; reactions are grouped by the subsystem or pathway that their identifiers have in BiGG, VMH, KEGG or MetaCyc, so a group may be only a fragment of its pathway.

reaction | equation | compartment | EC | gene rule | PMID
1,3-propanediol dehydrogenase | 3-Hydroxypropanal + H+ + NADH ⇌ 1,3-Propanediol + NAD+ | cytosol | 1.1.1.202 | k141_91_11 | -
Glycerol-3-phosphate dehydrogenase (FAD) | FAD + Glycerol 3-phosphate ⇌ Dihydroxyacetone phosphate + FADH2 | cytosol | 1.1.5.3, 1.1.99.5 | k141_91_75 | -
Inositol 2-dehydrogenase | Myo-Inositol + NAD+ → 2-Inosose + H+ + NADH | cytosol | 1.1.1.18 | - | -
3-oxoacid CoA-transferase (Succinyl-CoA: acetoacetate) | Acetoacetate + Succinyl-CoA ⇌ Acetoacetyl-CoA + Succinate | cytosol | 2.8.3.5 | - | -
Fumarate reductase / succinate dehydrogenase (irreversible) (periplasmic, membrane potential dissipating) | 2 H+ [periplasm] + Menaquinone 8 [cytosol] + Succinate [cytosol] → Fumarate [cytosol] + 2 H+ [cytosol] + Menaquinol 8 [cytosol] | several | - | k141_171_39 | -
Vinylacetyl-CoA Delta-isomerase | Vinylacetyl-CoA ⇌ Crotonoyl-CoA | cytosol | 5.3.3.3 | - | -

Genes: k141_91_11, k141_171_39, k141_91_75

Subsystem: Central Metabolism